Cardiolipin Biosynthesis CL(12:0/14:1(9Z)/14:1(9Z)/22:0) (PW006599)

Organism: Saccharomyces cerevisiae S288C
Source: YMDB

Reactions of these enzymes among the pathway's metabolites
1. PA(12:0/14:1(9Z)) + Hydrogen Ion + Cytidine triphosphate => Pyrophosphate + CDP-DG(12:0/14:1(9Z)); enzyme: Phosphatidate cytidylyltransferase (CDS1), Phosphatidate cytidylyltransferase, mitochondrial (TAM41)
2. CDP-DG(12:0/14:1(9Z)) + Glycerol 3-phosphate => PGP(16:0/16:0) + Hydrogen Ion + Cytidine monophosphate; enzyme: CDP-diacylglycerol--glycerol-3-phosphate 3-phosphatidyltransferase (PGS1)
3. PGP(16:0/16:0) + water => phosphate + PG(16:0/16:0); enzyme: Phosphatidylglycerophosphatase GEP4, mitochondrial (GEP4)
4. PG(16:0/16:0) + CDP-DG(14:1(9Z)/22:0) => Cytidine monophosphate + Hydrogen Ion + CL(12:0/14:1(9Z)/14:1(9Z)/22:0); enzyme: Cardiolipin synthase (CRD1)
5. CL(12:0/14:1(9Z)/14:1(9Z)/22:0) => 1-MLCL(0:0/12:0/14:1(9Z)/14:1(9Z)); enzyme: Cld1p (N1P9W4)
6. 2-MLCL(12:0/14:1(9Z)/14:1(9Z)/0:0) => CL(12:0/14:1(9Z)/14:1(9Z)/22:0); enzyme: Taz1p (N1NWI7)

Proteins
Probable 1-acyl-sn-glycerol-3-phosphate acyltransferase (SLC1, YDL052C, P33333); Glycerol-3-phosphate O-acyltransferase 1 (GPT1, YBL011W, P32784); Glycerol-3-phosphate O-acyltransferase 2 (GPT2, YKR067W, P36148); Lysophospholipid acyltransferase (ALE1, YOR175C, Q08548); CDP-diacylglycerol--glycerol-3-phosphate 3-phosphatidyltransferase (PGS1, YCL004W, P25578); Phosphatidate cytidylyltransferase (CDS1, YBR029C, P38221); Cardiolipin synthase (CRD1, YDL142C, Q07560); Lipase 5 (TGL5, YOR081C, Q12043); Lipase 4 (TGL4, YKR089C, P36165); Phosphatidylglycerophosphatase GEP4, mitochondrial (GEP4, YHR100C, P38812); Taz1p (N1NWI7); Cld1p (N1P9W4); Mitochondrial distribution and morphology protein 35 (MDM35, YKL053C-A, O60200); Mitochondrial distribution and morphology protein 10 (MDM10, YAL010C, P18409); Maintenance of mitochondrial morphology protein 1 (MMM1, YLL006W, P41800); Mitochondrial distribution and morphology protein 34 (MDM34, YGL219C, P53083); Phosphatidate cytidylyltransferase, mitochondrial (TAM41, YGR046W, P53230); Protein UPS1, mitochondrial (UPS1, YLR193C, Q05776); Lysophosphatidic acid:oleoyl-CoA acyltransferase 1 (LOA1, YPR139C, Q06508); Mitochondrial distribution and morphology protein 12 (MDM12, YOL009C, Q92328)

Metabolites
Coenzyme A; Glycerol 3-phosphate; Pyrophosphate; LPA(16:0/0:0); Cytidine triphosphate; Palmityl-CoA; Dihydroxyacetone phosphate; Cytidine monophosphate; NADPH; NADP; hexadec-2-enoyl-CoA; palmitoyl-CoA; hydron; water; phosphate; PA(16:0/16:1(9Z)); CL(12:0/14:1(9Z)/14:1(9Z)/22:0); 1-MLCL(0:0/12:0/14:1(9Z)/14:1(9Z)); 2-MLCL(12:0/14:1(9Z)/14:1(9Z)/0:0); CDP-DG(12:0/14:1(9Z)); CDP-DG(14:1(9Z)/22:0); PA(12:0/14:1(9Z)); PGP(16:0/16:0); PG(16:0/16:0); Glycerone phosphate